Transport in an organism or community that the file does not name
Subsystem of minNW_allOutput (diCenzo-GC/Tn-Core), a genome-scale metabolic model of an organism or community that the file does not name. It holds 69 reactions and 203 genes.
The model file names no subsystems; reactions are grouped by the subsystem or pathway that their identifiers have in BiGG, VMH, KEGG or MetaCyc, so a group may be only a fragment of its pathway.

- Mg [cytosol] ⇌ Mg [extracellular space]. magnesium transport in/out via permease (no H+) (EC 1.A.35.-.-), encoded by (smc00874 or smc00399) or smc01261. PROTEIN_ASSOCIATION:((corA2 or corA1) or smc01261);PROTEIN_CLASS:TC-1.A.35
- NADH [cytosol] + NADP [cytosol] + 2 H+ [extracellular space] ⇌ 2 H+ [cytosol] + NAD [cytosol] + NADPH [cytosol]. NAD(P) transhydrogenase (EC 1.6.1.1), encoded by (smc03938 and (smc03950 or smc03939)) or smc00300. PROTEIN_ASSOCIATION:((pntB and (pntAa or pntAb)) or smc00300);PROTEIN_CLASS:1.6.1.1
- H+ [extracellular space] + Choline [extracellular space] ⇌ H+ [cytosol] + Choline [cytosol]. choline transport via proton symport, encoded by smb20333. PROTEIN_ASSOCIATION:smb20333
- ATP [cytosol] + H2O [cytosol] + Phosphate [extracellular space] ⇌ H+ [cytosol] + ADP [cytosol] + 2 Phosphate [cytosol]. Orthophosphate-ABC transport (EC 3.6.3.27, 3.A.1.7.-, 7.3.2.1), encoded by smc02142 and (smc02144 or smc02145) and smc02143 and smc02146. PROTEIN_ASSOCIATION:(pstB and (pstC or smc02145) and pstA and smc02146);PROTEIN_CLASS:TC-3.A.1.7
- 2 H+ [cytosol] + 0.5 O2 [cytosol] + Menaquinol 8 [cytosol] → H2O [cytosol] + Menaquinone 8 [cytosol] + 2 H+ [extracellular space]. cytochrome oxidase bd (menaquinol-8: 2 protons), encoded by smb22024 or smb21487 or smb21489 or smb21488 or smc00188 or smc02463 or smc00187. PROTEIN_ASSOCIATION:(cyoD or cyoA or cyoC or cyoB or fbcB or sdhC or fbcF)
- 2 H+ [cytosol] + Menaquinol 8 [cytosol] + Nitrate [cytosol] ⇌ H2O [cytosol] + Menaquinone 8 [cytosol] + 2 H+ [extracellular space] + Nitrite [cytosol]. Nitrate reductase (Menaquinol-8), encoded by sma1236 or smb20984 or smb20986. PROTEIN_ASSOCIATION:(napA or nirB or narB)
- ATP [cytosol] + H2O [cytosol] + Sulfate [extracellular space] → H+ [cytosol] + ADP [cytosol] + Phosphate [cytosol] + Sulfate [cytosol]. Sulfate-ABC transport (EC 3.6.3.25), encoded by smb21132 and (smb21130 or sma2067) and (sma2069 or smb21133) and smb21131. PROTEIN_ASSOCIATION:(smb21132 and (smb21130 or cysA1) and (cysP1 or smb21133) and smb21131)
- H+ [extracellular space] + Sulfate [extracellular space] ⇌ H+ [cytosol] + Sulfate [cytosol]. sulfate transport in via proton symport (EC 2.A.53.-.-), encoded by smc00476 or smb20070. PROTEIN_ASSOCIATION:(smc00476 or smb20070);PROTEIN_CLASS:TC-2.A.53
- 4.5 H+ [cytosol] + NADH [cytosol] + Ubiquinone-8 [cytosol] ⇌ NAD [cytosol] + 3.5 H+ [extracellular space] + Ubiquinol-8 [cytosol]. NADH dehydrogenase (ubiquinone-8 & 3.5 protons) (EC 1.6.5.3), encoded by (smc01924 or sma1544) and (smc01925 or sma1538 or sma1541) and (smc01923 or sma1545) and (sma1535 or smc01927) and (smc01917 or sma1526 or smc01919) and (sma1516 or smc01921) and (smc01913 or sma1532) and (smc01922 or sma1519) and (sma1536 or smc01926) and (sma1525 or smc01918) and (smc01920 or sma1523) and (smc01914 or sma1531) and (sma1533 or smc01912) and (smc01915 or sma1529). PROTEIN_ASSOCIATION:((nuoK1 or nuoK2) and (nuoL or sma1538 or sma1541) and (nuoJ or nuoJ2) and (nuoN2 or nuoN) and (nuoE1 or nuoE2 or smc01919) and (nuoH2 or nuoH) and (nuoB1 or nuoB2) and (nuoI or nuoI2) and (nuoM2 or nuoM) and (nuoF2 or nuoF1) and (nuoG1 or nuoG2) and (nuoC1 or nuoC2) and (nuoA2 or nuoA1) and (nuoD1 or nuoD2));PROTEIN_CLASS:1.6.5.3
- 2 H+ [extracellular space] + Fumarate [extracellular space] ⇌ 2 H+ [cytosol] + Fumarate [cytosol]. fumarate transport inout via proton symport (2 H) (EC 2.A.56.-.-), encoded by smb20611. PROTEIN_ASSOCIATION:dctA;PROTEIN_CLASS:2.A.56
- L-Proline [extracellular space] ⇌ L-Proline [cytosol]. EX_pro_L_e, encoded by sma1328. PROTEIN_ASSOCIATION:sma1328
- H+ [extracellular space] + L-Proline [extracellular space] ⇌ H+ [cytosol] + L-Proline [cytosol]. L-proline transport in via proton symport, encoded by sma1328. PROTEIN_ASSOCIATION:sma1328
- H+ [extracellular space] + K+ [extracellular space] ⇌ H+ [cytosol] + K+ [cytosol]. potassium transport in via proton symport (periplasm) (EC 2.A.37.-.-), encoded by (smc00937 and sma1691 and smc01046) or smc00873 or sma1798. PROTEIN_ASSOCIATION:((trkH and sma1691 and trkA) or kup1 or kup2);PROTEIN_CLASS:2.A.37
- 3 H+ [cytosol] + Formate [cytosol] + Ubiquinone-8 [cytosol] → CO2 [cytosol] + 2 H+ [extracellular space] + Ubiquinol-8 [cytosol]. formate dehydrogenase (quinone-8: 2 protons) (EC 1.2.2.1), encoded by sma0002 and sma0005 and sma0007 and sma0009. PROTEIN_ASSOCIATION:(FdoG and FdoH and FdoI and FdhE);PROTEIN_CLASS:1.2.2.1
- ATP [cytosol] + H2O [cytosol] + L-Methionine [extracellular space] → H+ [cytosol] + ADP [cytosol] + L-Methionine [cytosol] + Phosphate [cytosol]. L-Methionine ABC transport (EC 3.6.3.22), encoded by smc03157 and smc03158 and smc03159. PROTEIN_ASSOCIATION:(MetQ and MetI and MetN)
- L-Methionine [extracellular space] ⇌ L-Methionine [cytosol]. L-methionine transport via diffusion (extracellular to periplasm), no gene assigned. PROTEIN_ASSOCIATION:
- H+ [extracellular space] + XAN [extracellular space] ⇌ H+ [cytosol] + XAN [cytosol]. Xanthine ion-coupled transport (EC 2.A.40.-.-), encoded by smc02512 or smb20289 or smc02513. PROTEIN_ASSOCIATION:(smc02512 or smb20289 or smc02513);PROTEIN_CLASS:TC-2.A.40
- 2.5 H+ [cytosol] + 0.5 O2 [cytosol] + Ubiquinol-8 [cytosol] → H2O [cytosol] + 2.5 H+ [extracellular space] + Ubiquinone-8 [cytosol]. cytochrome oxidase bo3 (ubiquinol-8: 2.5 protons), encoded by smb21488 or smb22024 or unknown genes and smc00187 and smc00188 and unknown gene) or smb21487 or unknown genes and smc02463) or smb21489. PROTEIN_ASSOCIATION:(cyoB or cyoD or (Unknown and Unknown and Unknown and Unknown and Unknown and Unknown and Unknown and fbcF and fbcB and Unknown) or cyoA or (Unknown and Unknown and Unknown and Unknown and sdhC) or cyoC)
- 6 H+ [cytosol] + 0.5 O2 [cytosol] + 2 Cytochrome c2+ [cytosol] ⇌ H2O [cytosol] + 4 H+ [extracellular space] + 2 Cytochrome c3+ [cytosol]. cytochrome-c oxidase (H+/e- = 2) (EC 1.9.3.1), encoded by (smb21370 or smc00013) and smc03941 and (smc00010 or smb21370) and (smc00009 or smb20174 or smb21368). PROTEIN_ASSOCIATION:((smb21370 or ctaE) and smc03941 and (ctaD or smb21370) and (ctaC or smb20174 or smb21368));PROTEIN_CLASS:1.9.3.1,
- Ubiquinone-8 [cytosol] + D-Glucose [extracellular space] + H2O [extracellular space] → H+ [extracellular space] + Ubiquinol-8 [cytosol] + GLCN [extracellular space]. Glucose dehydrogenase (ubiquinone-8 as acceptor), encoded by smc00110. PROTEIN_ASSOCIATION:gcd
- ATP [cytosol] + H2O [cytosol] + L-Proline [extracellular space] → H+ [cytosol] + ADP [cytosol] + Phosphate [cytosol] + L-Proline [cytosol]. L-Proline-ABC transport (EC 3.6.3.22), encoded by (smc04439 or sma1466 or smb21146) or (sma1729 or smc04311 or smb21572 or smb20410). PROTEIN_ASSOCIATION:((smc04439 or sma1466 or smb21146) or (proX or smc04311 or smb21572 or smb20410))
- H+ [cytosol] + Phosphate [cytosol] → H+ [extracellular space] + Phosphate [extracellular space]. PIt6 (EC 2.A.20.-.-), encoded by smc00827 or smc02861. PROTEIN_ASSOCIATION:(smc00827 or pit);PROTEIN_CLASS:TC-2.A.20
- Phosphate [extracellular space] + 3 Na+ [extracellular space] ⇌ Phosphate [cytosol] + 3 Na+ [cytosol]. PIt8 (EC 2.A.58.-.-), encoded by smb20153 or smc00233 or smb21536. PROTEIN_ASSOCIATION:(smb20153 or smc00233 or smb21536);PROTEIN_CLASS:TC-2.A.58
- ATP [cytosol] + H2O [cytosol] + D-Glucose [extracellular space] → H+ [cytosol] + ADP [cytosol] + Phosphate [cytosol] + D-Glucose [cytosol]. D-Glucose-ABC transport (EC 7.5.2.-), encoded by (smb20155 and smb20156 and smb20157 and smb20158) or (smc02471 and smc02472 and smc02473 and smc02474) or (smb20231 and smb20232 and smb20233 and smb20235). PROTEIN_ASSOCIATION:((smb20155 and smb20156 and smb20157 and smb20158) or (smc02471 and smc02472 and smc02473 and smc02474) or (smb20231 and smb20232 and smb20233 and smb20235))
- NH3 [extracellular space] ⇌ NH3 [cytosol]. Ammonia transport via diffusion, encoded by smc03807. PROTEIN_ASSOCIATION:amtB
- H+ [extracellular space] + HYXN [extracellular space] ⇌ H+ [cytosol] + HYXN [cytosol]. Hypoxanthine ion-coupled transport, encoded by smb21281 or sma1717. PROTEIN_ASSOCIATION:(smb21281 or sma1717)
- 2 H+ [extracellular space] + Succinate [extracellular space] ⇌ 2 H+ [cytosol] + Succinate [cytosol]. succinate transport via proton symport (2 H) (periplasm), encoded by smb20611. PROTEIN_ASSOCIATION:dctA;PROTEIN_CLASS:2.A.56
- ATP [cytosol] + H2O [cytosol] + K+ [extracellular space] → H+ [cytosol] + ADP [cytosol] + Phosphate [cytosol] + K+ [cytosol]. Potassium ABC transporter (EC 3.6.3.10, 3.6.3.12, 7.2.2.d), encoded by sma2333 and sma2329 and sma2331. PROTEIN_ASSOCIATION:(kdpA and kdpC and kdpB)
- ATP [cytosol] + H2O [cytosol] + Fe2+ [extracellular space] → H+ [cytosol] + ADP [cytosol] + Phosphate [cytosol] + Fe2+ [cytosol]. iron (II) transport via ABC system, encoded by unknown gene. PROTEIN_ASSOCIATION:Unknown
- ATP [cytosol] + H2O [cytosol] + BIOT [extracellular space] → H+ [cytosol] + ADP [cytosol] + Phosphate [cytosol] + BIOT [cytosol]. Biotin ABC transporter, encoded by smc00964. PROTEIN_ASSOCIATION:smc00964
- H+ [cytosol] + PPi [cytosol] → H+ [extracellular space] + PPi [extracellular space]. phosphate ABC transporter permease protein, encoded by smc00827 or smc02861. PROTEIN_ASSOCIATION:(smc00827 or pit)
- K+ [extracellular space] ⇌ K+ [cytosol]. Potassium uptake (EC 1.A.1.-.-), encoded by smb21251 or sma1582 or smc04176 or sma0630 or sma0937 or smc00028. PROTEIN_ASSOCIATION:(smb21251 or sma1582 or smc04176 or sma0630 or sma0937 or smc00028);PROTEIN_CLASS:1.A.1
- ATP [cytosol] + H2O [cytosol] + Cd2+ [cytosol] → H+ [cytosol] + ADP [cytosol] + Phosphate [cytosol] + Cd2+ [extracellular space]. cadmium transport out via ABC system (EC 3.6.3.3, 3.6.3.46, 3.A.3.-.-), encoded by sma1163. PROTEIN_ASSOCIATION:sma1163;PROTEIN_CLASS:3.A.3
- H+ [extracellular space] + K+ [extracellular space] + Cd2+ [cytosol] ⇌ H+ [cytosol] + K+ [cytosol] + Cd2+ [extracellular space]. cadminum transport out via antiport, encoded by smc04167. PROTEIN_ASSOCIATION:smc04167
- H+ [extracellular space] + Ca2+ [cytosol] ⇌ H+ [cytosol] + Ca2+ [extracellular space]. calcium transport in/out via proton antiporter (EC 2.A.19.-.-), encoded by smc02224. PROTEIN_ASSOCIATION:chaA;PROTEIN_CLASS:TC-2.A.19
- H+ [extracellular space] + Thiamin [extracellular space] ⇌ H+ [cytosol] + Thiamin [cytosol]. Thiamine transport in via proton symport, encoded by smc00922. PROTEIN_ASSOCIATION:smc00922
- H+ [cytosol] + Na+ [extracellular space] ⇌ H+ [extracellular space] + Na+ [cytosol]. Proton sodium antiport, encoded by sma1913. PROTEIN_ASSOCIATION:sma1913
- Na+ [extracellular space] + Glycine [extracellular space] ⇌ Glycine [cytosol] + Na+ [cytosol]. glycine reversible transport via sodium symport, encoded by smc04263. PROTEIN_ASSOCIATION:smc04263
- H+ [extracellular space] + Uracil [extracellular space] ⇌ H+ [cytosol] + Uracil [cytosol]. Uracil ion-coupled transport (EC 2.A.40.-.-), encoded by smc00922. PROTEIN_ASSOCIATION:smc00922;PROTEIN_CLASS:TC-2.A.40
- 2 H+ [cytosol] + Ubiquinol-8 [cytosol] + Nitrate [cytosol] → H2O [cytosol] + 2 H+ [extracellular space] + Ubiquinone-8 [cytosol] + Nitrite [cytosol]. Nitrate reductase (Ubiquinol-8) (EC 1.7.99.4), encoded by sma1236 or unknown genes and (sma1232 or sma0657) and sma1233) or smb20986. PROTEIN_ASSOCIATION:(napA or (Unknown and Unknown and (napC or sma0657) and napB) or narB);PROTEIN_CLASS:1.7.99.4
- ATP [cytosol] + H2O [cytosol] + Thiamin [extracellular space] → H+ [cytosol] + ADP [cytosol] + Phosphate [cytosol] + Thiamin [cytosol]. Thiamin-ABC transport (EC 7.6.2.p), encoded by smc03869 and smc03871 and (smc03870 or smc01607). PROTEIN_ASSOCIATION:(tbpA and smc03871 and (thiP or smc01607))
- Urea [extracellular space] ⇌ Urea [cytosol]. Urea transport via facilitate diffusion, encoded by unknown gene. PROTEIN_ASSOCIATION:Unknown
- H+ [extracellular space] + Allantoin [extracellular space] ⇌ H+ [cytosol] + Allantoin [cytosol]. allantoin transport in via proton symport, encoded by smc00922. PROTEIN_ASSOCIATION:smc00922
- ATP [cytosol] + H2O [cytosol] + fe3 [extracellular space] → H+ [cytosol] + ADP [cytosol] + Phosphate [cytosol] + fe3 [cytosol]. Fe3+-ABC transport (EC 3.6.3.30, 7.2.2.e), encoded by smc00784 and smc00775 and unknown gene. PROTEIN_ASSOCIATION:(fbpA and fbpB and Unknown)
- H2O [cytosol] → H2O [extracellular space]. H2Ot5, no gene assigned. PROTEIN_ASSOCIATION:
- CO2 [extracellular space] ⇌ CO2 [cytosol]. CO2 transport via diffusion, no gene assigned. PROTEIN_ASSOCIATION:
- O2 [extracellular space] ⇌ O2 [cytosol]. O2 transport via diffusion, no gene assigned. PROTEIN_ASSOCIATION:
- 4-Hydroxy-benzylalcohol [cytosol] → 4-Hydroxy-benzylalcohol [extracellular space]. transport of 4-hydroxybenzyl alcohol [extraorganism-cytosol](passive), no gene assigned. PROTEIN_ASSOCIATION:
- 5-Methylthioadenosine [cytosol] → 5-Methylthioadenosine [extracellular space]. 5mta transport irreversible, extracellular, encoded by unknown gene. PROTEIN_ASSOCIATION:Unknown
- Cbl [extracellular space] ⇌ Cbl [cytosol]. cob(I)alamine transport by diffusion, no gene assigned. PROTEIN_ASSOCIATION:
- ATP [cytosol] + H2O [cytosol] + Choline [extracellular space] → H+ [cytosol] + ADP [cytosol] + Phosphate [cytosol] + Choline [cytosol]. choline transport via ABC system (periplasm), encoded by smc02737 and smc02738 and smc02739. PROTEIN_ASSOCIATION:(opuC and opuB and opuA)
- ATP [cytosol] + H2O [cytosol] + Stachydrine [extracellular space] → H+ [cytosol] + ADP [cytosol] + Phosphate [cytosol] + Stachydrine [cytosol]. proline betaine transport in via ABC system, encoded by (smc00672 and smc00671 and smc00670) or (smc01642 and smc01643 and smc01644 and smc01645). PROTEIN_ASSOCIATION:((hisX and hisW and hisV) or (smc01642 and smc01643 and smc01644 and smc01645))
- 2 Na+ [extracellular space] + Stachydrine [extracellular space] ⇌ 2 Na+ [cytosol] + Stachydrine [cytosol]. proline betaine transport with Na+ symport, encoded by smb20333. PROTEIN_ASSOCIATION:Smc20333
- 2 H+ [extracellular space] + L-Aspartate [extracellular space] ⇌ 2 H+ [cytosol] + L-Aspartate [cytosol]. L-aspartate transport inout via proton symport (2 H), encoded by smb20611. PROTEIN_ASSOCIATION:dctA
- 2 H+ [extracellular space] + L-Malate [extracellular space] ⇌ 2 H+ [cytosol] + L-Malate [cytosol]. L-malate transport via proton symport (2 H) (periplasm), encoded by smb20611. PROTEIN_ASSOCIATION:dctA;PROTEIN_CLASS:2.A.56
- Phosphoenolpyruvate [cytosol] + D-Mannose [extracellular space] ⇌ Pyruvate [cytosol] + D-mannose-6-phosphate [cytosol]. D-mannose transport via PEP:Pyr PTS (periplasm), encoded by smc02753. PROTEIN_ASSOCIATION:smc02753;PROTEIN_CLASS:2.7.1.69
- H+ [extracellular space] + K+ [extracellular space] + Zn2+ [cytosol] ⇌ H+ [cytosol] + K+ [cytosol] + Zn2+ [extracellular space]. ZN2t4, encoded by smc04167. PROTEIN_ASSOCIATION:smc04167
- ATP [cytosol] + H2O [cytosol] + Zn2+ [extracellular space] → H+ [cytosol] + ADP [cytosol] + Phosphate [cytosol] + Zn2+ [cytosol]. Zinc-ABC transport (EC 3.A.1.15.-, 7.2.2.s), encoded by smc04244 and smc04245 and smc04243. PROTEIN_ASSOCIATION:(znuC and znuA and znuB);PROTEIN_CLASS:TC-3.A.1.15
- H+ [extracellular space] + L-Lysine [cytosol] ⇌ H+ [cytosol] + L-Lysine [extracellular space]. LYSt3r, encoded by smc01425. PROTEIN_ASSOCIATION:smc01425
- ATP [cytosol] + H2O [cytosol] + L-Lysine [extracellular space] → H+ [cytosol] + ADP [cytosol] + Phosphate [cytosol] + L-Lysine [cytosol]. L-lysine ABC transport (EC 3.6.3.21), encoded by sma0104 and sma0105 and sma0106 and sma0108 and sma0110. PROTEIN_ASSOCIATION:(sma0104 and sma0105 and sma0106 and sma0108 and sma0110)
- ATP [cytosol] + H2O [cytosol] + Mn2+ [extracellular space] → H+ [cytosol] + ADP [cytosol] + Phosphate [cytosol] + Mn2+ [cytosol]. Manganese-ABC transport (EC 3.6.3.35, 3.A.1.15.-, 7.2.2.c), encoded by smc02508 and smc02507 and smc02509 and smc02506. PROTEIN_ASSOCIATION:(sitB and sitC and sitA and sitD);PROTEIN_CLASS:3.A.1.15
- H+ [extracellular space] + Mn2+ [cytosol] ⇌ H+ [cytosol] + Mn2+ [extracellular space]. manganese (Mn+2) transport out via proton antiport (periplasm), encoded by smc02724. PROTEIN_ASSOCIATION:smc02724
- H+ [extracellular space] + Mn2+ [extracellular space] → H+ [cytosol] + Mn2+ [cytosol]. manganese transport in via proton symport (EC 2.A.55.-.-), encoded by sma1115. PROTEIN_ASSOCIATION:sma1115;PROTEIN_CLASS:2.A.55
- ATP [cytosol] + H2O [cytosol] + D-Ribose [extracellular space] → H+ [cytosol] + ADP [cytosol] + Phosphate [cytosol] + D-Ribose [cytosol]. D-Ribose ABC transport (EC 3.6.3.17), encoded by (smb20316 or smb21345 or smb20349) and (sma1421 or smb20017 or smb20507 or sma1998 or smb20855 or smb21344 or smb20718 or sma0270 or smb20351 or smb20503 or smb20673) and (smb20486 or smb20719 or smc02452 or smb20352 or sma0198 or smc02031 or sma1424 or smc03814 or sma0271 or smb20318 or smb20125 or sma1996 or smb20903 or smb20315 or smb20672 or smb20854 or smc02019 or smb20621 or smb20929 or smb21342). PROTEIN_ASSOCIATION:((smb20316 or smb21345 or smb20349) and (sma1421 or smb20017 or araG or sma1998 or smb20855 or smb21344 or smb20718 or sma0270 or smb20351 or smb20503 or smb20673) and (smb20486 or smb20719 or smc02452 or smb20352 or sma0198 or smc02031 or sma1424 or smc03814 or sma0271 or smb20318 or smb20125 or sma1996 or smb20903 or smb20315 or smb20672 or smb20854 or smc02019 or smb20621 or smb20929 or smb21342));PROTEIN_CLASS:3.A.1.2
- ATP [cytosol] + H2O [cytosol] + D-Ribose [cytosol] → H+ [cytosol] + ADP [cytosol] + Phosphate [cytosol] + D-Ribose [extracellular space]. D-ribose transport out via ABC system (EC 3.A.1.2.-), encoded by (smb20316 or smb21345 or smb20349) and (sma1421 or smb20017 or smb20507 or sma1998 or smb20855 or smb21344 or smb20718 or sma0270 or smb20351 or smb20503 or smb20673) and (smb20486 or smb20719 or smc02452 or smb20352 or sma0198 or smc02031 or sma1424 or smc03814 or sma0271 or smb20318 or smb20125 or sma1996 or smb20903 or smb20315 or smb20672 or smb20854 or smc02019 or smb20621 or smb20929 or smb21342). PROTEIN_ASSOCIATION:((smb20316 or smb21345 or smb20349) and (sma1421 or smb20017 or araG or sma1998 or smb20855 or smb21344 or smb20718 or sma0270 or smb20351 or smb20503 or smb20673) and (smb20486 or smb20719 or smc02452 or smb20352 or sma0198 or smc02031 or sma1424 or smc03814 or sma0271 or smb20318 or smb20125 or sma1996 or smb20903 or smb20315 or smb20672 or smb20854 or smc02019 or smb20621 or smb20929 or smb21342));PROTEIN_CLASS:3.A.1.2
- ATP [cytosol] + H2O [cytosol] + Cu2+ [extracellular space] → H+ [cytosol] + ADP [cytosol] + Phosphate [cytosol] + Cu2+ [cytosol]. Copper transport via ABC system, encoded by sma0621 or sma0771 or sma1163. PROTEIN_ASSOCIATION:(fixI2 or sma0771 or sma1163)
- ATP [cytosol] + H2O [cytosol] + Cu2+ [cytosol] → H+ [cytosol] + ADP [cytosol] + Phosphate [cytosol] + Cu2+ [extracellular space]. Copper export via ATPase (EC 3.6.3.-, 3.6.3.4, 3.A.3.-.-), encoded by sma0621 or sma0771 or sma1163. PROTEIN_ASSOCIATION:(fixI2 or sma0771 or sma1163);PROTEIN_CLASS:3.A.3
- Co2+ [cytosol] ⇌ Co2+ [extracellular space]. cobalt transport in/out via permease (no H+), encoded by smc00874 or smc00399. PROTEIN_ASSOCIATION:(corA2 or corA1)
- ATP [cytosol] + H2O [cytosol] + Co2+ [extracellular space] → H+ [cytosol] + ADP [cytosol] + Phosphate [cytosol] + Co2+ [cytosol]. Cobalt ABC transport, encoded by smb20056 and smb20057 and smb20058. PROTEIN_ASSOCIATION:(CbtJ and CbtK and CbtL)